Vitamin B6 metabolism in Enterococcus faecalis
Subsystem of Enterococcus faecalis (RamanLab/Metabolic-Modelling-of-the-ISS-Microbiome), a genome-scale metabolic model of Enterococcus faecalis. It holds 3 reactions and 3 genes.
The model file names no subsystems; reactions are grouped by the subsystem or pathway that their identifiers have in BiGG, VMH, KEGG or MetaCyc, so a group may be only a fragment of its pathway.

1. ATP:pyridoxal 5'-phosphotransferase, EC 2.7.1.35
   ATP + Pyridoxal => ADP + Pyridoxal phosphate + H+  (cytosol)
   Genes: EA81_RS13225 and EA81_RS07460
   Rhea 10225, 10227; KEGG R00174; MetaNetX MNXR103361

2. O-Phospho-4-hydroxy-L-threonine phospho-lyase (adding water), EC 4.2.3.1
   H2O + 4-(Phosphonooxy)-threonine => Phosphate + 4-Hydroxy-L-threonine  (cytosol)
   Genes: EA81_RS08575
   Rhea 30662; KEGG R05086; MetaNetX MNXR95024

3. ATP:pyridoxal 5'-phosphotransferase, EC 2.7.1.35
   ATP + PM => ADP + H+ + Pyridoxamine phosphate  (cytosol)
   Genes: EA81_RS13225 and EA81_RS07460
   Rhea 25107, 25105; KEGG R02493; MetaNetX MNXR103357

Genes: EA81_RS13225, EA81_RS07460, EA81_RS08575